Pathway: One carbon pool by folate - Acinetobacter baumannii SDF
KEGG pathway abm00670
Organism: Acinetobacter baumannii SDF (Prokaryotes > Bacteria > other Gammaproteobacteria > Acinetobacter)
Derived from the reference map by orthology, which does not show that the pathway is active here.
Class: Metabolism > Metabolism of cofactors and vitamins

## C1-unit interconversion, prokaryotes (module M00140, partly present)
(1) Tetrahydrofolate <=> 5,10-Methylenetetrahydrofolate. 5,10-Methylenetetrahydrofolate + Glycine + H2O <=> Tetrahydrofolate + L-Serine (R00945, EC 2.1.2.1). Catalysed by glycine hydroxymethyltransferase: glyA (ABSDF1459).
(2) 5,10-Methylenetetrahydrofolate <=> 5,10-Methenyltetrahydrofolate. 5,10-Methylenetetrahydrofolate + NADP+ <=> 5,10-Methenyltetrahydrofolate + NADPH (R01220, EC 1.5.1.5). Catalysed by methylenetetrahydrofolate dehydrogenase (NADP+) / methenyltetrahydrofolate cyclohydrolase: folD (ABSDF0803).
(3) 5,10-Methenyltetrahydrofolate <=> 10-Formyltetrahydrofolate. 5,10-Methenyltetrahydrofolate + H2O <=> 10-Formyltetrahydrofolate + H+ (R01655, EC 3.5.4.9). Catalysed by methylenetetrahydrofolate dehydrogenase (NADP+) / methenyltetrahydrofolate cyclohydrolase: folD.
(4) 10-Formyltetrahydrofolate <=> Tetrahydrofolate. Reaction R00943. No gene is listed for this step.

## Further reactions
  5,10-Methylenetetrahydrofolate <=> Dihydrofolate. dUMP + 5,10-Methylenetetrahydrofolate <=> Dihydrofolate + dTMP (R02101, EC 2.1.1.45). Catalysed by thymidylate synthase: thyA (ABSDF3052), ABSDF3326.
  Dihydrofolate <=> Tetrahydrofolate. Tetrahydrofolate + NAD+ <=> Dihydrofolate + NADH + H+ (R00936, EC 1.5.1.3). Catalysed by dihydrofolate reductase: folA (ABSDF3053).
  Dihydrofolate <=> Tetrahydrofolate. Tetrahydrofolate + NADP+ <=> Dihydrofolate + NADPH + H+ (R00939, EC 1.5.1.3). Catalysed by dihydrofolate reductase: folA.
  5,10-Methylenetetrahydrofolate => 5-Methyltetrahydrofolate. 5-Methyltetrahydrofolate + NAD+ <=> 5,10-Methylenetetrahydrofolate + NADH + H+ (R07168, EC 1.5.1.54). Catalysed by methylenetetrahydrofolate reductase (NADH): metF (ABSDF1186), ABSDF1964.
  Folinic acid => 5,10-Methenyltetrahydrofolate. ATP + Folinic acid + H+ <=> ADP + Orthophosphate + 5,10-Methenyltetrahydrofolate (R02301, EC 6.3.3.2). Catalysed by 5-formyltetrahydrofolate cyclo-ligase: ABSDF2353.
  5,10-Methenyltetrahydrofolate => Tetrahydrofolate. 5'-Phosphoribosylglycinamide + 5,10-Methenyltetrahydrofolate + H2O <=> 5'-Phosphoribosyl-N-formylglycinamide + Tetrahydrofolate (R04326, EC 2.1.2.2). Catalysed by phosphoribosylglycinamide formyltransferase 1: purN (ABSDF0893).
  10-Formyltetrahydrofolate => Tetrahydrofolate. 10-Formyltetrahydrofolate + H2O <=> Formate + Tetrahydrofolate (R00944, EC 3.5.1.10). Catalysed by formyltetrahydrofolate deformylase: purU1 (ABSDF3060).
  10-Formyltetrahydrofolate => Tetrahydrofolate. L-Methionyl-tRNA + 10-Formyltetrahydrofolate <=> Tetrahydrofolate + N-Formylmethionyl-tRNA (R03940, EC 2.1.2.9). Catalysed by methionyl-tRNA formyltransferase: fmt (ABSDF3648).
  10-Formyltetrahydrofolate <=> Tetrahydrofolate. 10-Formyltetrahydrofolate + 5'-Phosphoribosylglycinamide <=> Tetrahydrofolate + 5'-Phosphoribosyl-N-formylglycinamide (R04325, EC 2.1.2.2). Catalysed by phosphoribosylglycinamide formyltransferase 1: purN.
  10-Formyltetrahydrofolate <=> Tetrahydrofolate. 10-Formyltetrahydrofolate + 1-(5'-Phosphoribosyl)-5-amino-4-imidazolecarboxamide <=> Tetrahydrofolate + 1-(5'-Phosphoribosyl)-5-formamido-4-imidazolecarboxamide (R04560, EC 2.1.2.3). Catalysed by phosphoribosylaminoimidazolecarboxamide formyltransferase / IMP cyclohydrolase: purH (ABSDF1513).
  Folate => Tetrahydrofolate. Tetrahydrofolate + 2 NAD+ <=> Folate + 2 NADH + 2 H+ (R00937, EC 1.5.1.3). Catalysed by dihydrofolate reductase: folA.
  Folate => Tetrahydrofolate. Tetrahydrofolate + 2 NADP+ <=> Folate + 2 NADPH + 2 H+ (R00940, EC 1.5.1.3). Catalysed by dihydrofolate reductase: folA.
  Folate <=> Dihydrofolate. Dihydrofolate + NAD+ <=> Folate + NADH + H+ (R02235, EC 1.5.1.3). Catalysed by dihydrofolate reductase: folA.
  Folate <=> Dihydrofolate. Dihydrofolate + NADP+ <=> Folate + NADPH + H+ (R02236, EC 1.5.1.3). Catalysed by dihydrofolate reductase: folA.

## Modules complete in this genome
  Tetrahydrofolate biosynthesis, GTP => THF (M00126)
  Betaine biosynthesis, choline => betaine (M00555)
